Cardiolipin Biosynthesis CL(18:2(9Z,12Z)/22:5(4Z,7Z,10Z,13Z,16Z)/22:6(4Z,7Z,10Z,13Z,16Z,19Z)/16:0) (SMP0218652)

Organism: Homo sapiens
Category: Metabolite Pathway / Metabolic

Description
Cardiolipin (CL) is an important component of the inner mitochondrial membrane where it constitutes about 20% of the total lipid composition. It is essential for the optimal function of numerous enzymes that are involved in mitochondrial energy metabolism (Wikipedia). Cardiolipin biosynthesis occurs mainly in the mitochondria, but there also exists an alternative synthesis route for CDP-diacylglycerol that takes place in the endoplasmic reticulum. This second route may supplement this pathway. All membrane-localized enzymes are coloured dark green in the image. First, dihydroxyacetone phosphate (or glycerone phosphate) from glycolysis is used by the cytosolic enzyme glycerol-3-phosphate dehydrogenase [NAD(+)] to synthesize sn-glycerol 3-phosphate. Second, the mitochondrial outer membrane enzyme glycerol-3-phosphate acyltransferase esterifies an acyl-group to the sn-1 position of sn-glycerol 3-phosphate to form 1-acyl-sn-glycerol 3-phosphate (lysophosphatidic acid or LPA). Third, the enzyme 1-acyl-sn-glycerol-3-phosphate acyltransferase converts LPA into phosphatidic acid (PA or 1,2-diacyl-sn-glycerol 3-phosphate) by esterifying an acyl-group to the sn-2 position of the glycerol backbone. PA is then transferred to the inner mitochondrial membrane to continue cardiolipin synthesis. Fourth, magnesium-dependent phosphatidate cytidylyltransferase catalyzes the conversion of PA into CDP-diacylglycerol. Fifth, CDP-diacylglycerol--glycerol-3-phosphate 3-phosphatidyltransferase synthesizes phosphatidylglycerophosphate (PGP). Sixth, phosphatidylglycerophosphatase and protein-tyrosine phosphatase dephosphorylates PGP to form phosphatidylglycerol (PG). Last, cardiolipin synthase catalyzes the synthesis of cardiolipin by transferring a phosphatidyl group from a second CDP-diacylglycerol to PG. It requires a divalent metal cation cofactor.

References
PMID 16678169, PMID 21173190, PMID 22409430, PMID 18238778, PMID 16460752, PMID 24549054, PMID 7772607, PMID 14702039, PMID 17974005